# Sulfur cycle - Solobacterium moorei
KEGG pathway smoe01320
Organism: Solobacterium moorei (Prokaryotes > Bacteria > other Bacillota > Solobacterium)
The steps and any description are KEGG's general ones. This genome's genes are matched to them by orthology.
Class: Pathway map

## Reactions
  Hydrogen sulfide => L-Cysteine. O-Acetyl-L-serine + Hydrogen sulfide <=> L-Cysteine + Acetate (R00897, EC 2.5.1.47). Catalysed by cysteine synthase: cysK (RGT18_05020).

## Modules complete in this genome
  Cysteine biosynthesis, serine => cysteine (M00021)
